# Cardiolipin Biosynthesis CL(18:1(9Z)/20:4(5Z,8Z,11Z,14Z)/20:4(8Z,11Z,14Z,17Z)/20:4(8Z,11Z,14Z,17Z)) (SMP0099533, PW100556)

Organism: Drosophila melanogaster
Category: Metabolic

## Summary
Cardiolipin (CL) is an important component of the inner mitochondrial membrane where it constitutes about 20% of the total lipid composition. It is essential for the optimal function of numerous enzymes that are involved in mitochondrial energy metabolism (Wikipedia). Cardiolipin biosynthesis occurs mainly in the mitochondria, but there also exists an alternative synthesis route for CDP-diacylglycerol that takes place in the endoplasmic reticulum. This second route may supplement this pathway. All membrane-localized enzymes are coloured dark green in the image. First, dihydroxyacetone phosphate (or glycerone phosphate) from glycolysis is used by the cytosolic enzyme glycerol-3-phosphate dehydrogenase [NAD(+)] to synthesize sn-glycerol 3-phosphate. Second, the mitochondrial outer membrane enzyme glycerol-3-phosphate acyltransferase esterifies an acyl-group to the sn-1 position of sn-glycerol 3-phosphate to form 1-acyl-sn-glycerol 3-phosphate (lysophosphatidic acid or LPA). Third, the enzyme 1-acyl-sn-glycerol-3-phosphate acyltransferase converts LPA into phosphatidic acid (PA or 1,2-diacyl-sn-glycerol 3-phosphate) by esterifying an acyl-group to the sn-2 position of the glycerol backbone. PA is then transferred to the inner mitochondrial membrane to continue cardiolipin synthesis. Fourth, magnesium-dependent phosphatidate cytidylyltransferase catalyzes the conversion of PA into CDP-diacylglycerol. Fifth, CDP-diacylglycerol--glycerol-3-phosphate 3-phosphatidyltransferase synthesizes phosphatidylglycerophosphate (PGP). Sixth, phosphatidylglycerophosphatase and protein-tyrosine phosphatase dephosphorylates PGP to form phosphatidylglycerol (PG). Last, cardiolipin synthase catalyzes the synthesis of cardiolipin by transferring a phosphatidyl group from a second CDP-diacylglycerol to PG. It requires a divalent metal cation cofactor.

## Proteins
Phosphatidate cytidylyltransferase (CdsA-RA, B6IDT4); BcDNA.GH07066 (mino, Q9Y137); 1-acyl-sn-glycerol-3-phosphate acyltransferase (Agpat1, Q9VYJ4); Glycerol-3-phosphate dehydrogenase [NAD(+)], cytoplasmic (Gpdh, Q9VML0); CDP-diacylglycerol--glycerol-3-phosphate 3-phosphatidyltransferase (PL D, Q9VE36); Phosphatidylglycerophosphatase and protein-tyrosine phosphatase 1 (PTPMT1, Q9VCI6); Probable cardiolipin synthase (CMP-forming) (CLS, Q9VBN4)

## Metabolites
Arachidonyl-CoA; CDP-DG(18:1(9Z)/20:4(5Z,8Z,11Z,14Z)); CDP-DG(20:4(8Z,11Z,14Z,17Z)/20:4(8Z,11Z,14Z,17Z)); CL(18:1(9Z)/20:4(5Z,8Z,11Z,14Z)/20:4(8Z,11Z,14Z,17Z)/20:4(8Z,11Z,14Z,17Z)); Coenzyme A; Cytidine monophosphate; Cytidine triphosphate; Dihydroxyacetone phosphate; Glycerol 3-phosphate; Hydrogen Ion; LPA(18:1(9Z)/0:0); NAD; NADH; Oleoyl-CoA; PA(18:1(9Z)/20:4(5Z,8Z,11Z,14Z)); PG(18:1(9Z)/20:4(5Z,8Z,11Z,14Z)); PGP(18:1(9Z)/20:4(5Z,8Z,11Z,14Z)); Phosphate; Pyrophosphate; Water

## Reactions and transport
1. NADH + Dihydroxyacetone phosphate + Hydrogen Ion => NAD + Glycerol 3-phosphate; catalysed by Glycerol-3-phosphate dehydrogenase [NAD(+)], cytoplasmic (Gpdh)
2. Oleoyl-CoA + Glycerol 3-phosphate => Coenzyme A + LPA(18:1(9Z)/0:0); catalysed by BcDNA.GH07066 (mino)
3. LPA(18:1(9Z)/0:0) + Arachidonyl-CoA => PA(18:1(9Z)/20:4(5Z,8Z,11Z,14Z)) + Coenzyme A; catalysed by 1-acyl-sn-glycerol-3-phosphate acyltransferase (Agpat1)
4. Transport: PA(18:1(9Z)/20:4(5Z,8Z,11Z,14Z)) [Mitochondrial Outer Membrane] => PA(18:1(9Z)/20:4(5Z,8Z,11Z,14Z)) [Mitochondrial Inner Membrane]
5. PA(18:1(9Z)/20:4(5Z,8Z,11Z,14Z)) + Cytidine triphosphate => CDP-DG(18:1(9Z)/20:4(5Z,8Z,11Z,14Z)) + Pyrophosphate; catalysed by Phosphatidate cytidylyltransferase (CdsA-RA); EC 2.7.7.41
6. CDP-DG(18:1(9Z)/20:4(5Z,8Z,11Z,14Z)) + Glycerol 3-phosphate => Cytidine monophosphate + PGP(18:1(9Z)/20:4(5Z,8Z,11Z,14Z)); catalysed by CDP-diacylglycerol--glycerol-3-phosphate 3-phosphatidyltransferase (PL D); EC 2.7.8.5
7. Water + PGP(18:1(9Z)/20:4(5Z,8Z,11Z,14Z)) => Phosphate + PG(18:1(9Z)/20:4(5Z,8Z,11Z,14Z)); catalysed by Phosphatidylglycerophosphatase and protein-tyrosine phosphatase 1 (PTPMT1)
8. CDP-DG(20:4(8Z,11Z,14Z,17Z)/20:4(8Z,11Z,14Z,17Z)) + PG(18:1(9Z)/20:4(5Z,8Z,11Z,14Z)) => Cytidine monophosphate + CL(18:1(9Z)/20:4(5Z,8Z,11Z,14Z)/20:4(8Z,11Z,14Z,17Z)/20:4(8Z,11Z,14Z,17Z)); catalysed by Probable cardiolipin synthase (CMP-forming) (CLS)

## Linked pathways
Glycolysis via Dihydroxyacetone phosphate